Lipopolysaccharide Biosynthesis / Recycling in Isosphaera pallida ATCC 43644
Subsystem of KBase model GCF_000186345.1, a genome-scale metabolic model of Isosphaera pallida ATCC 43644. It holds 10 reactions.
The model file names no subsystems; reactions are grouped by the subsystem or pathway that their identifiers have in BiGG, VMH, KEGG or MetaCyc, so a group may be only a fragment of its pathway.

reaction | equation | compartment | EC | gene rule | PMID
LPS heptose kinase I (LPS core synthesis) | ATP + heptosyl-heptosyl-kdo2-lipidA → ADP + 4 H+ + phospho-heptosyl-heptosyl-kdo2-lipidA | cytosol | - | - | -
heptosyltransferase III (LPS core synthesis) | ADP-L-glycero-D-manno-heptose + phospho-heptosyl-heptosyl-kdo2-lipidA → ADP + heptosyl-phospho-heptosyl-heptosyl-kdo2-lipidA | cytosol | - | - | -
LPS heptose kinase II (LPS core synthesis) | ATP + heptosyl-phospho-heptosyl-heptosyl-kdo2-lipidA → ADP + H+ + phospho-heptosyl-phospho-heptosyl-heptosyl-kdo2-lipidA | cytosol | - | - | -
3-deoxy-D-manno-octulosonic acid transferase III (LPS core biosynthesis) | CMP-KDO + phospho-heptosyl-phospho-heptosyl-heptosyl-kdo2-lipidA → CMP + H+ + kdo-phospho-heptosyl-phospho-heptosyl-heptosyl-kdo2-lipidA | cytosol | - | - | -
rhamnosyltransferase I (LPS core biosynthesis) | 4 H+ + dTDP-rhamnose + kdo-phospho-heptosyl-phospho-heptosyl-heptosyl-kdo2-lipidA → dTDP + inner core oligosaccharide lipid A | cytosol | - | - | -
glucosyltransferase I (LPS core synthesis) | UDP-glucose + inner core oligosaccharide lipid A → UDP + 4 H+ + glucosyl-inner core oligosaccharide lipid A | cytosol | - | - | -
galactosyltransferase I (LPS core synthesis) | UDP-glucose + glucosyl-inner core oligosaccharide lipid A → UDP + galactosyl-glucosyl-inner core oligosaccharide lipid A | cytosol | - | - | -
glucosyltransferase II (LPS core synthesis) | UDP-glucose + galactosyl-glucosyl-inner core oligosaccharide lipid A → UDP + glucosyl-galactosyl-glucosyl-inner core oligosaccharide lipid A | cytosol | - | - | -
glucosyltransferase III (LPS core synthesis) | UDP-glucose + glucosyl-galactosyl-glucosyl-inner core oligosaccharide lipid A → UDP + glucosyl-glucosyl-galactosyl-glucosyl-inner core oligosaccharide lipid A | cytosol | - | - | -
heptosyltransferase IV (LPS core synthesis) | ADP-L-glycero-D-manno-heptose + glucosyl-glucosyl-galactosyl-glucosyl-inner core oligosaccharide lipid A → ADP + core oligosaccharide lipid A | cytosol | - | - | -